UMP biosynthesis I in Klebsiella oxytoca
Subsystem of Klebsiella_oxytoca_Metacyc (JunGeng/Microbiota-D3), a genome-scale metabolic model of Klebsiella oxytoca. It holds 6 reactions and 7 genes.

- (S)-dihydroorotate + H2O <=> N-carbamoyl-L-aspartate + H+ in the system. dihydroorotase;dihydrooratase (EC 3.5.2.3), encoded by WP_014838079.1.
- carbamoyl phosphate + L-aspartate <=> N-carbamoyl-L-aspartate + H+ + phosphate in the system. aspartate carbamoyltransferase;aspartate transcarbamylase (EC 2.1.3.2), encoded by pyrI.
- 2 ATP + L-glutamine + hydrogencarbonate + H2O => 2 ADP + carbamoyl phosphate + L-glutamate + 2 H+ + phosphate in the system. carbamoyl phosphate synthase;carbamoyl-phosphate synthetase;carbamoyl phosphate synthetase;glutamine-dependent carbamoyl-phosphate synthase;carbamoyl-phosphate synthase (glutamine-hydrolysing) (EC 6.3.5.5), encoded by WP_014837384.1 or WP_047724525.1.
- (S)-dihydroorotate + ETR-Quinones => ETR-Quinols + orotate in the system. dihydroorotate dehydrogenase (EC 1.3.5.2), encoded by WP_004130996.1.
- orotidine 5'-phosphate + diphosphate <=> orotate + 5-phospho-alpha-D-ribose 1-diphosphate in the system. orotate phosphoribosyltransferase (EC 2.4.2.10), encoded by WP_004855508.1.
- orotidine 5'-phosphate + H+ => CO2 + UMP in the system. orotidine-5'-phosphate decarboxylase;orotidine 5'-phosphate decarboxylase (EC 4.1.1.23), encoded by WP_014229016.1.